M_xanthus_V4_efflux_P_B_subtilis (BondonMickael/M_xanthus-E_coli-Predation): Carotenoid biosynthesis
Organism: an organism or community that the file does not name
5 reactions and 3 genes.
The model file names no subsystems; reactions are grouped by the subsystem or pathway that their identifiers have in BiGG, VMH, KEGG or MetaCyc, so a group may be only a fragment of its pathway.

reaction | equation | compartment | EC | gene rule | PMID
anteisoheptadecanoyl-Diacylglycerol kinase | 1,2-Dianteisoheptadecanoyl-sn-glycerol + ATP ⇌ 1,2-dianteisoheptadecanoyl-sn-glycerol 3-phosphate + ADP | cytosol | 2.7.1.107 | MXAN_2813 | -
Geranylgeranyl-diphosphate:geranylgeranyl-diphosphate geranylgeranyltransferase [c] | 2 Geranylgeranyl diphosphate → H+ + PPi + Prephytoene diphosphate | cytosol | 2.5.1.32, 2.5.1.99 | MXAN_0896 | -
prephytoene diphosphate:geranylgeranyl-diphosphate geranylgeranyltransferase [c] | Prephytoene diphosphate → H+ + All-trans-Phytoene + PPi | cytosol | 2.5.1.32 | MXAN_0896 | -
prephytoene diphosphate:geranylgeranyl-diphosphate geranylgeranyltransferase [c] | Prephytoene diphosphate → Phytoene + H+ + PPi | cytosol | 2.5.1.32 | MXAN_0896 | -
4,4'-diapophytoene:FAD oxidoreductase [c] | 4,4'-Diaponeurosporene + FAD + H+ ⇌ 4,4'-Diapolycopene + FADH2 | cytosol | 1.3.8.2 | MXAN_7517 | -

Genes: MXAN_0896, MXAN_2813, MXAN_7517